One subsystem of filtered-Reactions.tbl (DriesClose/Validation-PaRMMoSaHN), a genome-scale metabolic model of an organism or community that the file does not name: 7 reactions and 5 genes.

1. alpha,alpha-Trehalose:orthophosphate beta-D-glucosyltransferase, EC 2.4.1.64
   Phosphate + TRHL → D-Glucose + beta-D-Glucose 1-phosphate  (cytosol)
   Genes: KDHFCO_02365 or KDHFCO_02535 or KDHFCO_03935

2. ATP:D-glucose 6-phosphotransferase, EC 2.7.1.1, 2.7.1.2
   D-Glucose + ATP → H+ + ADP + D-glucose-6-phosphate  (cytosol)
   Genes: KDHFCO_11945

3. beta-D-Glucose 1-phosphate 1,6-phosphomutase, EC 5.4.2.6
   beta-D-Glucose 1-phosphate ⇌ beta-D-Glucose 6-phosphate  (cytosol)
   Genes: KDHFCO_02370

4. alpha,alpha-Trehalose:orthophosphate beta-D-glucosyltransferase, EC 2.4.1.64
   Phosphate + TRHL → beta-D-Glucose + beta-D-Glucose 1-phosphate  (cytosol)
   Genes: KDHFCO_02365 or KDHFCO_02535 or KDHFCO_03935

5. ATP:beta-D-glucose 6-phosphotransferase, EC 2.7.1.1, 2.7.1.2
   beta-D-Glucose + ATP → H+ + ADP + beta-D-Glucose 6-phosphate  (cytosol)
   Genes: KDHFCO_11945

6. alpha,alpha-Trehalose:orthophosphate beta-D-glucosyltransferase, EC 2.4.1.64
   Phosphate + TRHL → beta-D-Glucose 1-phosphate + ALPHA-D-GLUCOSE  (cytosol)
   Genes: KDHFCO_02365 or KDHFCO_02535 or KDHFCO_03935

7. ATP:alpha-D-glucose 6-phosphotransferase, EC 2.7.1.1, 2.7.1.2
   ATP + ALPHA-D-GLUCOSE → H+ + ADP + 6-O-phosphonato-alpha-D-glucopyranose  (cytosol)
   Genes: KDHFCO_11945

Subsystem: trehalose degradation IV